Path2Models BMID000000142273: Synthesis and degradation of ketone bodies
Organism: Escherichia coli (strain ATCC 9637 / CCM 2024 / DSM 1116 / NCIMB 8666 / NRRL B-766 / W)
1 reaction and 1 gene.
The model assigns no subsystems; reactions are grouped by the KEGG pathway of their KEGG reaction, so a group may be only a fragment of its pathway. Arrows are two-way because the pipeline did not curate directions.

reaction | equation | compartment | EC | gene rule | PMID
Acetyl-CoA:acetyl-CoA C-acetyltransferase | CoA + acetoacetyl-CoA(4-) <-> 2 acetyl-CoA(4-) | intracellular | 2.3.1.16, 2.3.1.9 | ECW_m3089 | -